A KEGG organism pathway
Organism: Leifsonia shinshuensis (Prokaryotes > Bacteria > Actinomycetota > Leifsonia)
Projected from a reference pathway through KEGG orthologs, so not all of it need apply to this organism.
Only part of this genome's gene assignments is listed here. (part 4 of 7)

[Reaction sequence 65]
1) Nitrate <=> Nitrite. Nitrite + Acceptor + H2O <=> Nitrate + Reduced acceptor (R00798, EC 1.7.99.-). Catalysed by assimilatory nitrate reductase electron transfer subunit: F1C12_17535; assimilatory nitrate reductase catalytic subunit: F1C12_17530.
2) Nitrite <=> Ammonia. Ammonia + 3 NAD+ + 2 H2O <=> Nitrite + 3 NADH + 3 H+ (R00787, EC 1.7.1.15). Catalysed by nitrite reductase (NADH) large subunit: nirB (F1C12_17550); nitrite reductase (NADH) small subunit: nirD (F1C12_17555).

[Reaction sequence 66]
1) Starch <=> D-Glucose 1-phosphate. Starch + Orthophosphate <=> Amylose + D-Glucose 1-phosphate (R02111, EC 2.4.1.1). Catalysed by glycogen phosphorylase: F1C12_04510; glycogen debranching enzyme: glgX (F1C12_04500).
2) D-Glucose 1-phosphate <=> D-Glucose 6-phosphate (R08639, EC 5.4.2.2). Catalysed by phosphoglucomutase: F1C12_13190.

[Reaction sequence 67 (genes listed for only part of it)]
1) GMP <=> Guanosine. GMP + H2O <=> Guanosine + Orthophosphate (R01227, EC 3.1.3.5). Catalysed by 5'-nucleotidase: F1C12_19060; 5'-nucleotidase: F1C12_16380.
2) Guanosine <=> Guanine. Guanosine + Orthophosphate <=> Guanine + alpha-D-Ribose 1-phosphate (R02147, EC 2.4.2.1). Catalysed by purine-nucleoside phosphorylase: F1C12_08215.
3) Guanine <=> Xanthine. Reaction R01676.
4) Xanthine <=> Urate. Reaction R02103 or R02107.

[Further reactions]
Acetoacetyl-[acp] <=> (3R)-3-Hydroxybutanoyl-[acyl-carrier protein]. (3R)-3-Hydroxybutanoyl-[acyl-carrier protein] + NADP+ <=> Acetoacetyl-[acp] + NADPH + H+ (R04533, EC 1.1.1.100). Catalysed by 3-oxoacyl-[acyl-carrier protein] reductase: F1C12_02755, F1C12_05490, F1C12_05495, F1C12_10960, F1C12_21215.
Butyryl-[acp] + Malonyl-[acyl-carrier protein] <=> 3-Oxohexanoyl-[acp]. Butyryl-[acp] + Malonyl-[acyl-carrier protein] <=> 3-Oxohexanoyl-[acp] + CO2 + Acyl-carrier protein (R04952, EC 2.3.1.179). Catalysed by 3-oxoacyl-[acyl-carrier-protein] synthase II: F1C12_03480.
3-Oxohexanoyl-[acp] <=> (3R)-3-Hydroxyhexanoyl-[acyl-carrier protein]. (3R)-3-Hydroxyhexanoyl-[acyl-carrier protein] + NADP+ <=> 3-Oxohexanoyl-[acp] + NADPH + H+ (R04953, EC 1.1.1.100). Catalysed by 3-oxoacyl-[acyl-carrier protein] reductase: F1C12_02755, F1C12_05490, F1C12_05495, F1C12_10960, F1C12_21215.
Hexanoyl-[acp] + Malonyl-[acyl-carrier protein] <=> 3-Oxooctanoyl-[acp]. Hexanoyl-[acp] + Malonyl-[acyl-carrier protein] <=> 3-Oxooctanoyl-[acp] + CO2 + Acyl-carrier protein (R04957, EC 2.3.1.179). Catalysed by 3-oxoacyl-[acyl-carrier-protein] synthase II: F1C12_03480.
3-Oxooctanoyl-[acp] <=> (3R)-3-Hydroxyoctanoyl-[acyl-carrier protein]. (3R)-3-Hydroxyoctanoyl-[acyl-carrier protein] + NADP+ <=> 3-Oxooctanoyl-[acp] + NADPH + H+ (R04536, EC 1.1.1.100). Catalysed by 3-oxoacyl-[acyl-carrier protein] reductase: F1C12_02755, F1C12_05490, F1C12_05495, F1C12_10960, F1C12_21215.
Octanoyl-[acp] + Malonyl-[acyl-carrier protein] <=> 3-Oxodecanoyl-[acp]. Octanoyl-[acp] + Malonyl-[acyl-carrier protein] <=> 3-Oxodecanoyl-[acp] + CO2 + Acyl-carrier protein (R04960, EC 2.3.1.179). Catalysed by 3-oxoacyl-[acyl-carrier-protein] synthase II: F1C12_03480.
3-Oxodecanoyl-[acp] <=> (3R)-3-Hydroxydecanoyl-[acyl-carrier protein]. (3R)-3-Hydroxydecanoyl-[acyl-carrier protein] + NADP+ <=> 3-Oxodecanoyl-[acp] + NADPH (R04534, EC 1.1.1.100). Catalysed by 3-oxoacyl-[acyl-carrier protein] reductase: F1C12_02755, F1C12_05490, F1C12_05495, F1C12_10960, F1C12_21215.
Decanoyl-[acp] + Malonyl-[acyl-carrier protein] <=> 3-Oxododecanoyl-[acp]. Decanoyl-[acp] + Malonyl-[acyl-carrier protein] <=> 3-Oxododecanoyl-[acp] + CO2 + Acyl-carrier protein (R04963, EC 2.3.1.179). Catalysed by 3-oxoacyl-[acyl-carrier-protein] synthase II: F1C12_03480.
3-Oxododecanoyl-[acp] <=> (3R)-3-Hydroxydodecanoyl-[acyl-carrier protein]. (3R)-3-Hydroxydodecanoyl-[acyl-carrier protein] + NADP+ <=> 3-Oxododecanoyl-[acp] + NADPH + H+ (R04964, EC 1.1.1.100). Catalysed by 3-oxoacyl-[acyl-carrier protein] reductase: F1C12_02755, F1C12_05490, F1C12_05495, F1C12_10960, F1C12_21215.
Dodecanoyl-[acyl-carrier protein] + Malonyl-[acyl-carrier protein] <=> 3-Oxotetradecanoyl-[acp]. Dodecanoyl-[acyl-carrier protein] + Malonyl-[acyl-carrier protein] <=> 3-Oxotetradecanoyl-[acp] + CO2 + Acyl-carrier protein (R04726, EC 2.3.1.179). Catalysed by 3-oxoacyl-[acyl-carrier-protein] synthase II: F1C12_03480.
3-Oxotetradecanoyl-[acp] <=> (3R)-3-Hydroxytetradecanoyl-[acyl-carrier protein]. (3R)-3-Hydroxytetradecanoyl-[acyl-carrier protein] + NADP+ <=> 3-Oxotetradecanoyl-[acp] + NADPH + H+ (R04566, EC 1.1.1.100). Catalysed by 3-oxoacyl-[acyl-carrier protein] reductase: F1C12_02755, F1C12_05490, F1C12_05495, F1C12_10960, F1C12_21215.
Tetradecanoyl-[acp] + Malonyl-[acyl-carrier protein] <=> 3-Oxohexadecanoyl-[acp]. Tetradecanoyl-[acp] + Malonyl-[acyl-carrier protein] <=> 3-Oxohexadecanoyl-[acp] + CO2 + Acyl-carrier protein (R04968, EC 2.3.1.179). Catalysed by 3-oxoacyl-[acyl-carrier-protein] synthase II: F1C12_03480.
3-Oxohexadecanoyl-[acp] <=> (3R)-3-Hydroxypalmitoyl-[acyl-carrier protein]. (3R)-3-Hydroxypalmitoyl-[acyl-carrier protein] + NADP+ <=> 3-Oxohexadecanoyl-[acp] + NADPH + H+ (R04543, EC 1.1.1.100). Catalysed by 3-oxoacyl-[acyl-carrier protein] reductase: F1C12_02755, F1C12_05490, F1C12_05495, F1C12_10960, F1C12_21215.
3-Hydroxypropionyl-CoA <=> Propenoyl-CoA. 3-Hydroxypropionyl-CoA <=> Propenoyl-CoA + H2O (R03045, EC 4.2.1.17). Catalysed by enoyl-CoA hydratase: F1C12_06695.
Propenoyl-CoA <=> Propanoyl-CoA. Propanoyl-CoA + NADP+ <=> Propenoyl-CoA + NADPH + H+ (R00919, EC 1.3.1.-). Catalysed by acrylyl-CoA reductase (NADPH): F1C12_13740.
Propanoyl-CoA <=> (S)-Methylmalonyl-CoA. ATP + Propanoyl-CoA + HCO3- <=> ADP + Orthophosphate + (S)-Methylmalonyl-CoA (R01859, EC 6.4.1.3). Catalysed by propionyl-CoA carboxylase beta subunit: F1C12_08160; acetyl-CoA/propionyl-CoA/long-chain acyl-CoA carboxylase, biotin carboxylase, biotin carboxyl carrier protein: F1C12_00820, F1C12_08195.
Catechol <=> 2-Hydroxymuconate semialdehyde. Catechol + Oxygen <=> 2-Hydroxymuconate semialdehyde (R00816, EC 1.13.11.2). Catalysed by catechol 2,3-dioxygenase: hpaD (F1C12_09770); catechol 2,3-dioxygenase: F1C12_16620.
4-Methylcatechol <=> 2-Hydroxy-5-methyl-cis,cis-muconic semialdehyde. 4-Methylcatechol + Oxygen <=> 2-Hydroxy-5-methyl-cis,cis-muconic semialdehyde (R05295, EC 1.13.11.2). Catalysed by catechol 2,3-dioxygenase: hpaD; catechol 2,3-dioxygenase: F1C12_16620.
OPC8-CoA <=> trans-2-Enoyl-OPC8-CoA. OPC8-CoA + FAD <=> trans-2-Enoyl-OPC8-CoA + FADH2 (R07888, EC 1.3.3.6). Catalysed by acyl-CoA oxidase: F1C12_17165.
3-Oxo-OPC8-CoA <=> OPC6-CoA. OPC6-CoA + Acetyl-CoA <=> CoA + 3-Oxo-OPC8-CoA (R07891, EC 2.3.1.16). Catalysed by acetyl-CoA acyltransferase: F1C12_01885, F1C12_08440.
OPC6-CoA <=> trans-2-Enoyl-OPC6-CoA. OPC6-CoA + FAD <=> trans-2-Enoyl-OPC6-CoA + FADH2 (R07892, EC 1.3.3.6). Catalysed by acyl-CoA oxidase: F1C12_17165.
3-Oxo-OPC6-CoA <=> OPC4-CoA. OPC4-CoA + Acetyl-CoA <=> CoA + 3-Oxo-OPC6-CoA (R07895, EC 2.3.1.16). Catalysed by acetyl-CoA acyltransferase: F1C12_01885, F1C12_08440.
OPC4-CoA <=> trans-2-Enoyl-OPC4-CoA. OPC4-CoA + FAD <=> trans-2-Enoyl-OPC4-CoA + FADH2 (R07896, EC 1.3.3.6). Catalysed by acyl-CoA oxidase: F1C12_17165.
3-Oxo-OPC4-CoA <=> (+)-7-Isojasmonic acid CoA. (+)-7-Isojasmonic acid CoA + Acetyl-CoA <=> CoA + 3-Oxo-OPC4-CoA (R07899, EC 2.3.1.16). Catalysed by acetyl-CoA acyltransferase: F1C12_01885, F1C12_08440.
Pyruvate <=> Oxaloacetate. ATP + Pyruvate + HCO3- <=> ADP + Orthophosphate + Oxaloacetate (R00344, EC 6.4.1.1). Catalysed by pyruvate carboxylase: F1C12_01265.
2-Oxoglutarate <=> L-Glutamate. L-Glutamate + NADP+ + H2O <=> 2-Oxoglutarate + Ammonia + NADPH + H+ (R00248, EC 1.4.1.13, 1.4.1.3, 1.4.1.4). Catalysed by glutamate dehydrogenase (NAD(P)+): F1C12_09575; glutamate dehydrogenase (NADP+): F1C12_02850; glutamate synthase (NADPH) large chain: gltB (F1C12_02425); glutamate synthase (NADPH) small chain: F1C12_02430.
D-Erythrose 4-phosphate + Glycerone phosphate <=> Sedoheptulose 1,7-bisphosphate. Sedoheptulose 1,7-bisphosphate <=> Glycerone phosphate + D-Erythrose 4-phosphate (R01829, EC 4.1.2.13). Catalysed by fructose-bisphosphate aldolase, class II: fbaA, F1C12_05865, F1C12_12390, F1C12_20015.
Uroporphyrinogen III <=> Precorrin 2. 2 S-Adenosyl-L-methionine + Uroporphyrinogen III <=> 2 S-Adenosyl-L-homocysteine + Precorrin 2 (R03194, EC 2.1.1.107). Catalysed by uroporphyrin-III C-methyltransferase: cobA (F1C12_17545).
Geranylgeranyl diphosphate <=> Prephytoene diphosphate. 2 Geranylgeranyl diphosphate <=> Diphosphate + Prephytoene diphosphate (R02065, EC 2.5.1.32). Catalysed by 15-cis-phytoene synthase: F1C12_01175.
Prephytoene diphosphate <=> 15-cis-Phytoene. Prephytoene diphosphate <=> Diphosphate + 15-cis-Phytoene (R04218, EC 2.5.1.32). Catalysed by 15-cis-phytoene synthase: F1C12_01175.
(5S,6S)-6-Amino-5-hydroxycyclohexa-1,3-diene-1-carboxylate <=> (1R,6S)-6-Amino-5-oxocyclohex-2-ene-1-carboxylate (R09707, EC 5.3.3.17). Catalysed by trans-2,3-dihydro-3-hydroxyanthranilate isomerase: F1C12_17045.
(1R,10aS)-1,4,10,10a-Tetrahydrophenazine-1-carboxylate <=> (10aS)-10,10a-Dihydrophenazine-1-carboxylate. (1R,10aS)-1,4,10,10a-Tetrahydrophenazine-1-carboxylate + Oxygen <=> (10aS)-10,10a-Dihydrophenazine-1-carboxylate + Hydrogen peroxide (R11491, EC 1.10.3.16). Catalysed by dihydrophenazinedicarboxylate synthase: pdxH (F1C12_15950).
Dolichyl phosphate D-mannose + [Protein]-L-serine <=> (Man)1 (Ser/Thr)1. Dolichyl phosphate D-mannose + [Protein]-L-serine <=> Dolichyl phosphate + G13027 (R07620, EC 2.4.1.109). Catalysed by dolichyl-phosphate-mannose-protein mannosyltransferase: F1C12_21425.
5-Aminopentanoate <=> 5-Oxopentanoate. 5-Aminopentanoate + 2-Oxoglutarate <=> 5-Oxopentanoate + L-Glutamate (R02274, EC 2.6.1.48). Catalysed by 4-aminobutyrate aminotransferase / (S)-3-amino-2-methylpropionate transaminase / 5-aminovalerate transaminase: gabT, F1C12_03025.
5-Oxopentanoate <=> Glutarate. 5-Oxopentanoate + NAD+ + H2O <=> Glutarate + NADH + H+ (R02401, EC 1.2.1.20). Catalysed by succinate-semialdehyde dehydrogenase / glutarate-semialdehyde dehydrogenase: F1C12_07095, F1C12_08445, F1C12_09585, F1C12_09765, F1C12_10270.
(S)-2-Hydroxyglutarate <=> 2-Oxoglutarate. (S)-2-Hydroxyglutarate + Quinone <=> 2-Oxoglutarate + Hydroquinone (R12217, EC 1.1.5.13). Catalysed by (S)-2-hydroxyglutarate dehydrogenase: lhgO (F1C12_17210).
Glutaryl-CoA <=> Crotonoyl-CoA. Glutaryl-CoA + Electron-transferring flavoprotein <=> Crotonoyl-CoA + Reduced electron-transferring flavoprotein + CO2 (R02488, EC 1.3.8.6). Catalysed by glutaryl-CoA dehydrogenase: F1C12_02905, F1C12_08000.
L-2-Aminoadipate <=> 2-Oxoadipate. L-2-Aminoadipate + 2-Oxoglutarate <=> 2-Oxoadipate + L-Glutamate (R01939, EC 2.6.1.39). Catalysed by 2-aminoadipate transaminase: F1C12_14560.
D-Glycerate <=> 2-Phospho-D-glycerate. D-Glycerate + ATP <=> 2-Phospho-D-glycerate + ADP (R08572, EC 2.7.1.165). Catalysed by glycerate 2-kinase: F1C12_09025, F1C12_10080, F1C12_11040.
2-Phosphoglycolate <=> Glycolate. 2-Phosphoglycolate + H2O <=> Glycolate + Orthophosphate (R01334, EC 3.1.3.18). Catalysed by phosphoglycolate phosphatase: F1C12_13965, F1C12_16580.
Glycolate + Oxygen <=> Glyoxylate + Hydrogen peroxide (R00475, EC 1.1.3.15). Catalysed by glycolate dehydrogenase FAD-linked subunit: F1C12_06025, F1C12_17345.
Glyoxylate + L-Glutamate <=> 2-Oxoglutarate + Glycine. Glycine + 2-Oxoglutarate <=> Glyoxylate + L-Glutamate (R00372, EC 2.6.1.-). Catalysed by 2-aminoadipate transaminase: F1C12_14560.
Glyoxylate <=> Glycine. L-Alanine + Glyoxylate <=> Pyruvate + Glycine (R00369, EC 2.6.1.-). Catalysed by 2-aminoadipate transaminase: F1C12_14560.
Malonyl-[acp] methyl ester <=> 3-Ketoglutaryl-[acp] methyl ester. Malonyl-[acp] methyl ester + Malonyl-[acyl-carrier protein] <=> 3-Ketoglutaryl-[acp] methyl ester + CO2 + Acyl-carrier protein (R10115, EC 2.3.1.179). Catalysed by 3-oxoacyl-[acyl-carrier-protein] synthase II: F1C12_03480.
3-Ketoglutaryl-[acp] methyl ester <=> 3-Hydroxyglutaryl-[acp] methyl ester. 3-Ketoglutaryl-[acp] methyl ester + NADPH + H+ <=> 3-Hydroxyglutaryl-[acp] methyl ester + NADP+ (R10116, EC 1.1.1.100). Catalysed by 3-oxoacyl-[acyl-carrier protein] reductase: F1C12_02755, F1C12_05490, F1C12_05495, F1C12_10960, F1C12_21215.
Glutaryl-[acp] methyl ester <=> 3-Ketopimeloyl-[acp] methyl ester. Glutaryl-[acp] methyl ester + Malonyl-[acyl-carrier protein] <=> 3-Ketopimeloyl-[acp] methyl ester + CO2 + Acyl-carrier protein (R10119, EC 2.3.1.179). Catalysed by 3-oxoacyl-[acyl-carrier-protein] synthase II: F1C12_03480.
3-Ketopimeloyl-[acp] methyl ester <=> 3-Hydroxypimeloyl-[acp] methyl ester. 3-Ketopimeloyl-[acp] methyl ester + NADPH + H+ <=> 3-Hydroxypimeloyl-[acp] methyl ester + NADP+ (R10120, EC 1.1.1.100). Catalysed by 3-oxoacyl-[acyl-carrier protein] reductase: F1C12_02755, F1C12_05490, F1C12_05495, F1C12_10960, F1C12_21215.
Thiamin monophosphate <=> Thiamin diphosphate. ATP + Thiamin monophosphate <=> ADP + Thiamin diphosphate (R00617, EC 2.7.4.16). Catalysed by thiamine-monophosphate kinase: F1C12_04845.
2-Methoxy-6-all-trans-polyprenyl-1,4-benzoquinol <=> 5-Methoxy-2-methyl-3-(all-trans-polyprenyl)benzene-1,4-diol. S-Adenosyl-L-methionine + 2-Methoxy-6-all-trans-polyprenyl-1,4-benzoquinol <=> S-Adenosyl-L-homocysteine + 5-Methoxy-2-methyl-3-(all-trans-polyprenyl)benzene-1,4-diol (R09737, EC 2.1.1.201). Catalysed by demethylmenaquinone methyltransferase / 2-methoxy-6-polyprenyl-1,4-benzoquinol methylase: F1C12_11190.
UDP-glucose <=> UDP-glucuronate. UDP-glucose + H2O + 2 NAD+ <=> UDP-glucuronate + 2 NADH + 2 H+ (R00286, EC 1.1.1.22). Catalysed by UDPglucose 6-dehydrogenase: F1C12_08585, F1C12_16200, F1C12_16890.
D-Xylulose <=> D-Xylulose 5-phosphate. ATP + D-Xylulose <=> ADP + D-Xylulose 5-phosphate (R01639, EC 2.7.1.17). Catalysed by xylulokinase: xylB (F1C12_09020).
trans-Cinnamate <=> cis-3-(3-Carboxyethenyl)-3,5-cyclohexadiene-1,2-diol. trans-Cinnamate + Oxygen + NADH + H+ <=> cis-3-(3-Carboxyethenyl)-3,5-cyclohexadiene-1,2-diol + NAD+ (R06783, EC 1.14.12.19). Catalysed by 3-phenylpropionate/trans-cinnamate dioxygenase ferredoxin reductase component: F1C12_20695; 3-phenylpropionate/trans-cinnamate dioxygenase ferredoxin component: F1C12_02720.
L-Leucine <=> 4-Methyl-2-oxopentanoate. L-Leucine + 2-Oxoglutarate <=> 4-Methyl-2-oxopentanoate + L-Glutamate (R01090, EC 2.6.1.42). Catalysed by branched-chain amino acid aminotransferase: F1C12_05125.
4-Methyl-2-oxopentanoate + Thiamin diphosphate <=> 3-Methyl-1-hydroxybutyl-ThPP + CO2 (R07601, EC 1.2.4.4). Catalysed by 2-oxoisovalerate dehydrogenase E1 component subunit alpha: pdhA (F1C12_05945), F1C12_14680, F1C12_20625; 2-oxoisovalerate dehydrogenase E1 component subunit beta: F1C12_05940, F1C12_14685, F1C12_20630.
3-Methyl-1-hydroxybutyl-ThPP + Enzyme N6-(lipoyl)lysine <=> [Dihydrolipoyllysine-residue (2-methylpropanoyl)transferase] S-(3-methylbutanoyl)dihydrolipoyllysine + Thiamin diphosphate (R07602, EC 1.2.4.4). Catalysed by 2-oxoisovalerate dehydrogenase E1 component subunit alpha: pdhA, F1C12_14680, F1C12_20625; 2-oxoisovalerate dehydrogenase E1 component subunit beta: F1C12_05940, F1C12_14685, F1C12_20630.
[Dihydrolipoyllysine-residue (2-methylpropanoyl)transferase] S-(3-methylbutanoyl)dihydrolipoyllysine <=> 3-Methylbutanoyl-CoA + Enzyme N6-(dihydrolipoyl)lysine. 3-Methylbutanoyl-CoA + Enzyme N6-(dihydrolipoyl)lysine <=> CoA + [Dihydrolipoyllysine-residue (2-methylpropanoyl)transferase] S-(3-methylbutanoyl)dihydrolipoyllysine (R04097, EC 2.3.1.168). Catalysed by 2-oxoisovalerate dehydrogenase E2 component (dihydrolipoyl transacylase): F1C12_05935, F1C12_14690, F1C12_20635.
3-Methylcrotonyl-CoA <=> 3-Methylglutaconyl-CoA. ATP + 3-Methylcrotonyl-CoA + HCO3- <=> ADP + Orthophosphate + 3-Methylglutaconyl-CoA (R04138, EC 6.4.1.4). Catalysed by 3-methylcrotonyl-CoA carboxylase beta subunit: F1C12_00815.
L-Galactose <=> L-Galactono-1,4-lactone. L-Galactose + NAD+ <=> L-Galactono-1,4-lactone + NADH + H+ (R07675, EC 1.1.1.122). Catalysed by D-threo-aldose 1-dehydrogenase: F1C12_13400.
Oxaloacetate <=> L-Aspartate. L-Aspartate + 2-Oxoglutarate <=> Oxaloacetate + L-Glutamate (R00355, EC 2.6.1.1). Catalysed by aspartate aminotransferase: F1C12_17665.
(6Z,9Z,12Z,15Z,18Z,21Z)-Tetracosahexaenoyl-CoA => (2E,6Z,9Z,12Z,15Z,18Z,21Z)-Tetracosaheptaenoyl-CoA. (6Z,9Z,12Z,15Z,18Z,21Z)-Tetracosahexaenoyl-CoA + Oxygen <=> (2E,6Z,9Z,12Z,15Z,18Z,21Z)-Tetracosaheptaenoyl-CoA + Hydrogen peroxide (R07934, EC 1.3.3.6). Catalysed by acyl-CoA oxidase: F1C12_17165.
(6Z,9Z,12Z,15Z,18Z)-Tetracosapentaenoyl-CoA => (2E,6Z,9Z,12Z,15Z,18Z)-Tetracosahexaenoyl-CoA. (6Z,9Z,12Z,15Z,18Z)-Tetracosapentaenoyl-CoA + Oxygen <=> (2E,6Z,9Z,12Z,15Z,18Z)-Tetracosahexaenoyl-CoA + Hydrogen peroxide (R07950, EC 1.3.3.6). Catalysed by acyl-CoA oxidase: F1C12_17165.
Anthraniloyl-CoA <=> 2-Methylquinolin-4-ol. Anthraniloyl-CoA + 2 Malonyl-CoA <=> 2-Methylquinolin-4-ol + 3 CO2 + 3 CoA (R12049, EC 2.3.1.-). Catalysed by acyl carrier protein: F1C12_17270.
Indoleglycerol phosphate <=> Indole. Indoleglycerol phosphate <=> Indole + D-Glyceraldehyde 3-phosphate (R02340, EC 4.2.1.20). Catalysed by tryptophan synthase alpha chain: F1C12_02415; tryptophan synthase beta chain: trpB.
Acetate <=> Acetyl-CoA. ATP + Acetate + CoA <=> AMP + Diphosphate + Acetyl-CoA (R00235, EC 6.2.1.1). Catalysed by acetyl-CoA synthetase: acs (F1C12_08540), acs (F1C12_11685).
L-Gulonate <=> L-Gulono-1,4-lactone. L-Gulono-1,4-lactone + H2O <=> L-Gulonate (R02933, EC 3.1.1.17). Catalysed by gluconolactonase: F1C12_09885, F1C12_09890, F1C12_09895.
5,10-Methylenetetrahydrofolate <=> 5-Methyltetrahydrofolate. 5-Methyltetrahydrofolate + NAD+ <=> 5,10-Methylenetetrahydrofolate + NADH + H+ (R07168, EC 1.5.1.54). Catalysed by methylenetetrahydrofolate reductase (NADH): F1C12_00995.
2-Oxo-3-hydroxy-4-phosphobutanoate <=> O-Phospho-4-hydroxy-L-threonine. O-Phospho-4-hydroxy-L-threonine + 2-Oxoglutarate <=> 2-Oxo-3-hydroxy-4-phosphobutanoate + L-Glutamate (R05085, EC 2.6.1.52). Catalysed by phosphoserine aminotransferase: F1C12_20750.
Phosphoenolpyruvate <=> 3-Phosphonopyruvate (R00661, EC 5.4.2.9). Catalysed by phosphoenolpyruvate phosphomutase: F1C12_11070.
3-Phosphonopyruvate <=> Phosphonoacetaldehyde. 3-Phosphonopyruvate <=> Phosphonoacetaldehyde + CO2 (R04053, EC 4.1.1.82). Catalysed by phosphonopyruvate decarboxylase: F1C12_11065.
Thiamin monophosphate <=> Thiamine. Thiamin monophosphate + H2O <=> Thiamine + Orthophosphate (R02135, EC 3.1.3.100). Catalysed by ribosome biogenesis GTPase / thiamine phosphate phosphatase: rsgA (F1C12_07810).
17alpha-Hydroxyprogesterone <=> 5alpha-Pregnan-17alpha-ol-3,20-dione. 5alpha-Pregnan-17alpha-ol-3,20-dione + NADP+ <=> 17alpha-Hydroxyprogesterone + NADPH + H+ (R13215, EC 1.3.1.22). Catalysed by 3-oxo-5-alpha-steroid 4-dehydrogenase 1: F1C12_03535.
2-trans,6-trans-Farnesal <=> Farnesoic acid. 2-trans,6-trans-Farnesal + NAD+ + H2O <=> Farnesoic acid + NADH + H+ (R08146, EC 1.2.1.3). Catalysed by aldehyde dehydrogenase (NAD+): F1C12_06055, F1C12_06295.
L-Threonine <=> 2-Oxobutanoate. L-Threonine <=> 2-Oxobutanoate + Ammonia (R00996, EC 4.3.1.19). Catalysed by threonine dehydratase: F1C12_00255.
(Gal)1 (GlcNAc)2 (S)1 <=> (Gal)1 (GlcNAc)1 (S)1. G13074 + H2O <=> G01391 + N-Acetyl-D-glucosamine (R07809, EC 3.2.1.52). Catalysed by hexosaminidase: F1C12_12370, F1C12_20070.
(Gal)1 (GlcNAc)2 (S)2 <=> (Gal)1 (GlcNAc)1 (S)1. G13073 + H2O <=> G01391 + N-Acetyl-D-glucosamine 6-sulfate (R07810, EC 3.2.1.52). Catalysed by hexosaminidase: F1C12_12370, F1C12_20070.
Ammonia <=> L-Glutamine. ATP + L-Glutamate + Ammonia <=> ADP + Orthophosphate + L-Glutamine (R00253, EC 6.3.1.2). Catalysed by glutamine synthetase: glnA (F1C12_01655), glnA (F1C12_01695), glnA (F1C12_17990).
Very-long-chain acyl-CoA <=> Very-long-chain alpha-carboxyacyl-CoA. ATP + Very-long-chain acyl-CoA + HCO3- <=> ADP + Orthophosphate + Very-long-chain alpha-carboxyacyl-CoA (R13256, EC 6.4.1.-). Catalysed by acetyl-CoA/propionyl-CoA/long-chain acyl-CoA carboxylase, biotin carboxylase, biotin carboxyl carrier protein: F1C12_00820, F1C12_08195.
(2R)-3-Sulfolactate <=> 3-Sulfopyruvate. (2R)-3-Sulfolactate + NAD+ <=> 3-Sulfopyruvate + NADH + H+ (R07136, EC 1.1.1.37). Catalysed by malate dehydrogenase: F1C12_17170.
3-(4-Hydroxyphenyl)pyruvate <=> Homogentisate. 3-(4-Hydroxyphenyl)pyruvate + Oxygen <=> Homogentisate + CO2 (R02521, EC 1.13.11.27). Catalysed by 4-hydroxyphenylpyruvate dioxygenase: F1C12_19625.
Propanoyl-CoA <=> Propenoyl-CoA. Propanoyl-CoA + Oxygen <=> Propenoyl-CoA + Hydrogen peroxide (R12356, EC 1.3.3.6). Catalysed by acyl-CoA oxidase: F1C12_17165.
3-Oxopropanoate <=> Acetyl-CoA. 3-Oxopropanoate + CoA + NAD+ <=> Acetyl-CoA + CO2 + NADH + H+ (R00705, EC 1.2.1.18, 1.2.1.27). Catalysed by malonate-semialdehyde dehydrogenase (acetylating) / methylmalonate-semialdehyde dehydrogenase: F1C12_00550, F1C12_11785.
3-Oxopropanoate <=> Acetyl-CoA. 3-Oxopropanoate + CoA + NADP+ <=> Acetyl-CoA + CO2 + NADPH + H+ (R00706, EC 1.2.1.18). Catalysed by malonate-semialdehyde dehydrogenase (acetylating) / methylmalonate-semialdehyde dehydrogenase: F1C12_00550, F1C12_11785.
O-Phospho-L-homoserine <=> L-Threonine. O-Phospho-L-homoserine + H2O <=> L-Threonine + Orthophosphate (R01466, EC 4.2.3.1). Catalysed by threonine synthase: F1C12_06545.
2-Hydroxycyclohexane-1-carbonyl-CoA <=> 2-Oxocyclohexane-1-carbonyl-CoA. 2-Hydroxycyclohexane-1-carbonyl-CoA + NAD+ <=> 2-Oxocyclohexane-1-carbonyl-CoA + NADH + H+ (R05582, EC 1.1.1.-). Catalysed by 2-hydroxycyclohexanecarboxyl-CoA dehydrogenase: F1C12_17670.
Ascorbate <=> L-Ascorbate 6-phosphate. Protein N(pi)-phospho-L-histidine + Ascorbate <=> Protein histidine + L-Ascorbate 6-phosphate (R07671, EC 2.7.1.194). Catalysed by ascorbate PTS system EIIA or EIIAB component: F1C12_08230; ascorbate PTS system EIIB component: F1C12_08225.
L-Ribulose 5-phosphate <=> D-Xylulose 5-phosphate (R05850, EC 5.1.3.4). Catalysed by L-ribulose-5-phosphate 4-epimerase: F1C12_15265.
D-Galacturonate <=> D-Tagaturonate (R01983, EC 5.3.1.12). Catalysed by glucuronate isomerase: uxaC.
Acetoacetate <=> (R)-3-Hydroxybutanoate. (R)-3-Hydroxybutanoate + NAD+ <=> Acetoacetate + NADH + H+ (R01361, EC 1.1.1.30). Catalysed by 3-hydroxybutyrate dehydrogenase: F1C12_10680, F1C12_16955.
L-Serine <=> Pyruvate. L-Serine <=> Pyruvate + Ammonia (R00220, EC 4.3.1.17, 4.3.1.19). Catalysed by L-serine dehydratase: F1C12_21350; threonine dehydratase: F1C12_00255.
3-Aminopropanal <=> beta-Alanine. 3-Aminopropanal + NAD+ + H2O <=> beta-Alanine + NADH + H+ (R00904, EC 1.2.1.3). Catalysed by aldehyde dehydrogenase (NAD+): F1C12_06055, F1C12_06295.
L-Glutamate + L-Cysteine <=> gamma-L-Glutamyl-L-cysteine. ATP + L-Glutamate + L-Cysteine <=> ADP + Orthophosphate + gamma-L-Glutamyl-L-cysteine (R00894, EC 6.3.2.2). Catalysed by glutamate---cysteine ligase / carboxylate-amine ligase: F1C12_04700, F1C12_09110.
UDP-N-acetyl-2-amino-2-deoxy-D-glucuronate <=> UDP-2-acetamido-2-deoxy-alpha-D-ribo-hex-3-uluronate. UDP-N-acetyl-2-amino-2-deoxy-D-glucuronate + NAD+ <=> UDP-2-acetamido-2-deoxy-alpha-D-ribo-hex-3-uluronate + NADH + H+ (R10140, EC 1.1.1.335). Catalysed by UDP-N-acetyl-2-amino-2-deoxyglucuronate dehydrogenase: F1C12_00010.
UDP-2-acetamido-3-amino-2,3-dideoxy-alpha-D-glucuronate <=> UDP-2,3-diacetamido-2,3-dideoxy-alpha-D-glucuronate. Acetyl-CoA + UDP-2-acetamido-3-amino-2,3-dideoxy-alpha-D-glucuronate <=> CoA + UDP-2,3-diacetamido-2,3-dideoxy-alpha-D-glucuronate (R10100, EC 2.3.1.201). Catalysed by UDP-2-acetamido-3-amino-2,3-dideoxy-glucuronate N-acetyltransferase: F1C12_17220.
Decaprenol phosphate + UDP-N-acetyl-D-glucosamine <=> GlcNAc-pyrophosphoryldecaprenol. UDP-N-acetyl-D-glucosamine + Decaprenol phosphate <=> UMP + GlcNAc-pyrophosphoryldecaprenol (R12075, EC 2.7.8.35). Catalysed by UDP-GlcNAc:undecaprenyl-phosphate/decaprenyl-phosphate GlcNAc-1-phosphate transferase: F1C12_06480.
GlcNAc-pyrophosphoryldecaprenol + dTDP-L-rhamnose <=> Rhamnosyl-N-acetyl-glucosaminyl-decaprenyl diphosphate. dTDP-L-rhamnose + GlcNAc-pyrophosphoryldecaprenol <=> dTDP + Rhamnosyl-N-acetyl-glucosaminyl-decaprenyl diphosphate (R12077, EC 2.4.1.289). Catalysed by N-acetylglucosaminyl-diphospho-decaprenol L-rhamnosyltransferase: F1C12_08090, F1C12_17310.
Testosterone <=> Dihydrotestosterone. Dihydrotestosterone + NADP+ <=> Testosterone + NADPH + H+ (R02497, EC 1.3.1.22). Catalysed by 3-oxo-5-alpha-steroid 4-dehydrogenase 1: F1C12_03535.
1D-myo-Inositol 3-phosphate <=> myo-Inositol. 1D-myo-Inositol 3-phosphate + H2O <=> myo-Inositol + Orthophosphate (R01187, EC 3.1.3.25). Catalysed by myo-inositol-1(or 4)-monophosphatase: F1C12_11015, F1C12_11155.
L-Arginine <=> Agmatine. L-Arginine <=> Agmatine + CO2 (R00566, EC 4.1.1.19). Catalysed by arginine decarboxylase: F1C12_10715.
N4-Acetylaminobutanal <=> 4-Acetamidobutanoate. N4-Acetylaminobutanal + NAD+ + H2O <=> 4-Acetamidobutanoate + NADH + H+ (R05050, EC 1.2.1.3). Catalysed by aldehyde dehydrogenase (NAD+): F1C12_06055, F1C12_06295.
gamma-Glutamyl-gamma-aminobutyraldehyde <=> 4-(L-gamma-Glutamylamino)butanoate. gamma-Glutamyl-gamma-aminobutyraldehyde + NAD+ + H2O <=> 4-(L-gamma-Glutamylamino)butanoate + NADH + H+ (R07417, EC 1.2.1.99). Catalysed by 4-(gamma-glutamylamino)butanal dehydrogenase: F1C12_07270.
gamma-Glutamyl-gamma-aminobutyraldehyde <=> 4-(L-gamma-Glutamylamino)butanoate. gamma-Glutamyl-gamma-aminobutyraldehyde + NADP+ + H2O <=> 4-(L-gamma-Glutamylamino)butanoate + NADPH + H+ (R07418, EC 1.2.1.99). Catalysed by 4-(gamma-glutamylamino)butanal dehydrogenase: F1C12_07270.
2-Oxo-2,3-dihydrofuran-5-acetate <=> 3-Oxoadipate. 2-Oxo-2,3-dihydrofuran-5-acetate + H2O <=> 3-Oxoadipate (R02991, EC 3.1.1.24). Catalysed by 3-oxoadipate enol-lactonase: F1C12_11980; 3-oxoadipate enol-lactonase / 4-carboxymuconolactone decarboxylase: pcaC (F1C12_11450).
1-Acyl-sn-glycerol 3-phosphate <=> Phosphatidate. Phosphatidate + CoA <=> 1-Acyl-sn-glycerol 3-phosphate + Acyl-CoA (R02241, EC 2.3.1.51). Catalysed by 1-acyl-sn-glycerol-3-phosphate acyltransferase: F1C12_01300, F1C12_03015, F1C12_04865.
2,5-Dioxopentanoate <=> 2-Oxoglutarate. 2,5-Dioxopentanoate + NADP+ + H2O <=> 2-Oxoglutarate + NADPH + H+ (R00264, EC 1.2.1.3). Catalysed by aldehyde dehydrogenase (NAD+): F1C12_06055, F1C12_06295.
1,6-Anhydro-N-acetyl-beta-muramate <=> N-Acetylmuramic acid 6-phosphate. ATP + 1,6-Anhydro-N-acetyl-beta-muramate + H2O <=> ADP + N-Acetylmuramic acid 6-phosphate (R12755, EC 2.7.1.170). Catalysed by anhydro-N-acetylmuramic acid kinase: F1C12_12250.
Phosphatidate <=> CDP-diacylglycerol. CTP + Phosphatidate <=> Diphosphate + CDP-diacylglycerol (R01799, EC 2.7.7.41). Catalysed by phosphatidate cytidylyltransferase: F1C12_04575.
L-Arogenate <=> L-Phenylalanine. L-Arogenate <=> L-Phenylalanine + H2O + CO2 (R00691, EC 4.2.1.51). Catalysed by prephenate dehydratase: pheA.
Sphingosine 1-phosphate <=> Ethanolamine phosphate. Sphingosine 1-phosphate <=> Ethanolamine phosphate + Hexadecenal (R06516, EC 4.1.2.27). Catalysed by sphinganine-1-phosphate aldolase: F1C12_05895.
Betaine aldehyde <=> Betaine. Betaine aldehyde + NAD+ + H2O <=> Betaine + NADH + 2 H+ (R02565, EC 1.2.1.8). Catalysed by betaine-aldehyde dehydrogenase: F1C12_02885.
Betaine aldehyde <=> Betaine. Betaine aldehyde + NADP+ + H2O <=> Betaine + NADPH + 2 H+ (R02566, EC 1.2.1.8). Catalysed by betaine-aldehyde dehydrogenase: F1C12_02885.
UDP-N-acetyl-alpha-D-glucosamine <=> UDP-N-acetyl-D-mannosamine (R00420, EC 5.1.3.14). Catalysed by UDP-N-acetylglucosamine 2-epimerase (non-hydrolysing): F1C12_09160.
Hexadecanoic acid <=> Palmitoyl-CoA. ATP + Hexadecanoic acid + CoA <=> AMP + Palmitoyl-CoA + Diphosphate (R01280, EC 6.2.1.3). Catalysed by long-chain-fatty-acid---CoA ligase: F1C12_01290, F1C12_04425, F1C12_21260.
D-Ribose 5-phosphate <=> 5-Phospho-alpha-D-ribose 1-diphosphate. ATP + D-Ribose 5-phosphate <=> AMP + 5-Phospho-alpha-D-ribose 1-diphosphate (R01049, EC 2.7.6.1). Catalysed by ribose-phosphate pyrophosphokinase: F1C12_21515.
D-Ribose 5-phosphate + D-Glyceraldehyde 3-phosphate + L-Glutamine <=> Pyridoxal phosphate. D-Ribose 5-phosphate + D-Glyceraldehyde 3-phosphate + L-Glutamine <=> Pyridoxal phosphate + L-Glutamate + 3 H2O + Orthophosphate (R10089, EC 4.3.3.6). Catalysed by pyridoxal 5'-phosphate synthase pdxS subunit: pdxS (F1C12_02135); pyridoxal 5'-phosphate synthase pdxT subunit: pdxT (F1C12_02140).
2-Oxoadipate <=> Glutaryl-CoA. 2-Oxoadipate + CoA + NAD+ <=> Glutaryl-CoA + CO2 + NADH + H+ (R01933, EC 1.2.1.-). Catalysed by dihydrolipoyl dehydrogenase: lpdA.
3-Dehydroshikimate <=> 3,4-Dihydroxybenzoate. 3-Dehydroshikimate <=> 3,4-Dihydroxybenzoate + H2O (R01627, EC 4.2.1.118). Catalysed by 3-dehydroshikimate dehydratase: F1C12_19625.
Malonyl-[acyl-carrier protein] + Hexadecanoyl-[acp] <=> 3-Oxostearoyl-[acp]. Hexadecanoyl-[acp] + Malonyl-[acyl-carrier protein] <=> 3-Oxostearoyl-[acp] + Acyl-carrier protein + CO2 (R07762, EC 2.3.1.179). Catalysed by 3-oxoacyl-[acyl-carrier-protein] synthase II: F1C12_03480.

This pathway is Metabolic pathways - Leifsonia shinshuensis.
KEGG pathway lse01100
